De Novo Triacylglycerol Biosynthesis TG(22:0/17:0/a-25:0) (SMP0109849, PW110892)

Organism: Bos taurus
Category: Metabolic
Propagated by homology from PW037029

Summary
A triglyceride (TG, triacylglycerol, TAG, or triacylglyceride) is an ester derived from glycerol and three fatty acids. Triglycerides are the main constituents of body fat in humans and other animals, as well as vegetable fat. They are also present in the blood to enable the bidirectional transference of adipose fat and blood glucose from the liver, and are a major component of human skin oils (Wikipedia). De novo biosynthesis of triglycerides is also known as the phosphatidic acid pathway, and it is mainly associated with the liver and adipose tissue. All membrane-localized enzymes are coloured dark green in the image. First, dihydroxyacetone phosphate (or glycerone phosphate) from glycolysis is used by the cytosolic enzyme glycerol-3-phosphate dehydrogenase [NAD(+)] to synthesize sn-glycerol 3-phosphate. Second, the mitochondrial outer membrane enzyme glycerol-3-phosphate acyltransferase esterifies an acyl-group to the sn-1 position of sn-glycerol 3-phosphate to form 1-acyl-sn-glycerol 3-phosphate (lysophosphatidic acid or LPA). The next three steps are localized to the endoplasmic reticulum membrane. The enzyme 1-acyl-sn-glycerol-3-phosphate acyltransferase converts LPA into phosphatidic acid (1,2-diacyl-sn-glycerol 3-phosphate) by esterifying an acyl-group to the sn-2 position of the glycerol backbone. Next, magnesium-dependent phosphatidate phosphatase catalyzes the conversion of phosphatidic acid into diacylglycerol. Last, the enzyme diacylglycerol O-acyltransferase synthesizes triacylglycerol from diacylglycerol and a fatty acyl-CoA.

Reactions
1. NADH + Dihydroxyacetone phosphate + Hydrogen Ion => NAD + Glycerol 3-phosphate; enzyme: Glycerol-3-phosphate dehydrogenase [NAD(+)], cytoplasmic (GPD1)
2. Docosanoyl-CoA + Glycerol 3-phosphate => Coenzyme A + LPA(22:0/0:0); enzyme: Dihydroxyacetone phosphate acyltransferase (GNPAT)
3. Transport: LPA(22:0/0:0) [Mitochondrial Outer Membrane] => LPA(22:0/0:0) [Endoplasmic Reticulum Membrane]
4. Heptadecanoyl-CoA + LPA(22:0/0:0) => Coenzyme A + PA(22:0/17:0); enzyme: 1-acyl-sn-glycerol-3-phosphate acyltransferase alpha (AGPAT1)
5. Water + PA(22:0/17:0) => Phosphate + DG(22:0/17:0/0:0); enzyme: Lipin 1 (LPIN1)
6. Anteisopentacosanoyl-CoA + DG(22:0/17:0/0:0) => Coenzyme A + TG(22:0/17:0/a-25:0); enzyme: Diacylglycerol O-acyltransferase 1 (DGAT1)

Linked pathways
Glycolysis via Dihydroxyacetone phosphate

Proteins
Glycerol-3-phosphate dehydrogenase [NAD(+)], cytoplasmic (GPD1, Q5EA88); Dihydroxyacetone phosphate acyltransferase (GNPAT, A4IF87); Lipin 1 (LPIN1, E1BPE8); Diacylglycerol O-acyltransferase 1 (DGAT1, Q8MK44); 1-acyl-sn-glycerol-3-phosphate acyltransferase alpha (AGPAT1, Q95JH2)

Metabolites
Anteisopentacosanoyl-CoA; Coenzyme A; DG(22:0/17:0/0:0); Dihydroxyacetone phosphate; Docosanoyl-CoA; Glycerol 3-phosphate; Heptadecanoyl-CoA; Hydrogen Ion; LPA(22:0/0:0); NAD; NADH; PA(22:0/17:0); Phosphate; TG(22:0/17:0/a-25:0); Water

References
PMID 8944226